One subsystem of AGORA2 Bifidobacterium longum E18, a genome-scale metabolic model of Bifidobacterium longum E18, version 2.01: 3 reactions and 2 genes.

1. Arogenate dehydrogenase (NAD+), EC 1.3.1.43
   L-Arogenate + NAD+ <-> CO2 + NADH + L-tyrosine  (cytosol)
   Genes: 1322347.3.peg.1263

2. Arogenate dehydrogenase (NADP+), EC 1.3.1.78
   L-Arogenate + NADP+ <-> CO2 + NADPH + L-tyrosine  (cytosol)
   Genes: 1322347.3.peg.1263

3. Tyrosine Transaminase, EC 2.6.1.1, 2.6.1.5, 2.6.1.57, 2.6.1.9
   2-Oxoglutarate + L-tyrosine <-> 3-(4-hydroxyphenyl)pyruvate + L-glutamate  (cytosol)
   Genes: 565040.3.peg.1384

Genes: 1322347.3.peg.1263, 565040.3.peg.1384

Subsystem: Tyrosine metabolism